iEco1712_pan (laurashub/BMI206IndividualProject): Folate Metabolism
Organism: an organism or community that the file does not name
6 reactions and 8 genes.

reaction | equation | compartment | EC | gene rule | PMID
Glycolaldehyde dehydrogenase | Glycolaldehyde + H2O + NAD+ -> Glycolate + 2 H+ + NADH | cytosol | 1.2.1.21 | ABE1275 | -
formyltetrahydrofolate deformylase | 10-Formyltetrahydrofolate + H2O -> Formate + H+ + 5,6,7,8-Tetrahydrofolate | cytosol | 3.5.1.10 | ABE102a | -
Glycine Cleavage System | Glycine + NAD+ + 5,6,7,8-Tetrahydrofolate -> CO2 + 5,10-Methylenetetrahydrofolate + NADH + Ammonium | cytosol | - | ABE194 and ABE253b and ABE253e and ABE2540 | -
methylenetetrahydrofolate dehydrogenase (NADP) | 5,10-Methylenetetrahydrofolate + NADP+ <-> 5,10-Methenyltetrahydrofolate + NADPH | cytosol | 1.5.1.5 | ABE71a | -
methenyltetrahydrofolate cyclohydrolase | H2O + 5,10-Methenyltetrahydrofolate <-> 10-Formyltetrahydrofolate + H+ | cytosol | 3.5.4.9 | ABE71a | -
5,10-methylenetetrahydrofolate reductase (NADH) | 2 H+ + 5,10-Methylenetetrahydrofolate + NADH -> 5-Methyltetrahydrofolate + NAD+ | cytosol | - | ABE3261 | -